Transport, periplasmatic in Escherichia coli KTE184 (part 5 of 6)
Subsystem of AGORA2 Escherichia coli KTE184, a genome-scale metabolic model of Escherichia coli KTE184, version 2.01. It holds 1163 reactions.

- H+ [periplasm] + Mn2+ [periplasm] -> H+ [cytosol] + Mn2+ [cytosol]. manganese transport in via proton symport, periplasmatic, no gene assigned.
- D-Mannitol [extracellular space] <-> D-Mannitol [periplasm]. D-Mannitol diffusion extracellular to periplasm, no gene assigned.
- D-Mannitol [periplasm] + Phosphoenolpyruvate [cytosol] -> D-Mannitol 1-phosphate [cytosol] + Pyruvate [cytosol]. mannitol transport via PEP:Pyr PTS, periplasmatic, no gene assigned.
- 3-(n-Morpholino)Propanesulfonic Acid [extracellular space] <-> 3-(n-Morpholino)Propanesulfonic Acid [periplasm]. 3-(n-Morpholino)Propanesulfonic Acid diffusion extracellular to periplasm, no gene assigned.
- ATP [cytosol] + H2O [cytosol] + 3-(n-Morpholino)Propanesulfonic Acid [periplasm] -> ADP [cytosol] + H+ [cytosol] + 3-(n-Morpholino)Propanesulfonic Acid [cytosol] + phosphate [cytosol]. MOPS transport via ABC system, periplasmatic, no gene assigned.
- Menaquinone 7 [cytosol] -> Menaquinone 7 [periplasm]. Menaquinone 7 secretion, periplasmatic, no gene assigned.
- Menaquinone 7 [extracellular space] <-> Menaquinone 7 [periplasm]. Menaquinone 7 diffusion extracellular to periplasm, no gene assigned.
- Morphine 3-Glucuronide [extracellular space] <-> Morphine 3-Glucuronide [periplasm]. Morphine 3-Glucuronide diffusion extracellular to periplasm, no gene assigned.
- H+ [periplasm] + Morphine 3-Glucuronide [periplasm] -> H+ [cytosol] + Morphine 3-Glucuronide [cytosol]. Glucuronate transport in via proton symport Morphine 3-Glucuronide, periplasmatic, no gene assigned.
- Morphine 6-Glucuronide [extracellular space] <-> Morphine 6-Glucuronide [periplasm]. Morphine 6-Glucuronide diffusion extracellular to periplasm, no gene assigned.
- H+ [periplasm] + Morphine 6-Glucuronide [periplasm] -> H+ [cytosol] + Morphine 6-Glucuronide [cytosol]. Glucuronate transport in via proton symport Morphine 6-Glucuronide, periplasmatic, no gene assigned.
- Morphine [cytosol] -> Morphine [periplasm]. beta-glucuronidase reaction product export Morphine, periplasmatic, no gene assigned.
- Morphine [extracellular space] <-> Morphine [periplasm]. Morphine diffusion extracellular to periplasm, no gene assigned.
- methanesulfonate [extracellular space] <-> methanesulfonate [periplasm]. methanesulfonate diffusion extracellular to periplasm, no gene assigned.
- ATP [cytosol] + H2O [cytosol] + methanesulfonate [periplasm] -> ADP [cytosol] + H+ [cytosol] + methanesulfonate [cytosol] + phosphate [cytosol]. methanesulfonate transport via ABC system (periplasm), periplasmatic, no gene assigned.
- 5-Methyltetrahydrofolate [cytosol] -> 5-Methyltetrahydrofolate [periplasm]. Transport of Thf, Extracellular , periplasmatic, no gene assigned.
- Metronidazole Beta-D-Glucuronide [extracellular space] <-> Metronidazole Beta-D-Glucuronide [periplasm]. Metronidazole Beta-D-Glucuronide diffusion extracellular to periplasm, no gene assigned.
- H+ [periplasm] + Metronidazole Beta-D-Glucuronide [periplasm] -> H+ [cytosol] + Metronidazole Beta-D-Glucuronide [cytosol]. Glucuronate transport in via proton symport Metronidazole Beta-D-Glucuronide, periplasmatic, no gene assigned.
- Metronidazole [cytosol] -> Metronidazole [periplasm]. beta-glucuronidase reaction product export Metronidazole, periplasmatic, no gene assigned.
- Metronidazole [extracellular space] <-> Metronidazole [periplasm]. Metronidazole diffusion extracellular to periplasm, no gene assigned.
- Sodium [extracellular space] <-> Sodium [periplasm]. Sodium diffusion extracellular to periplasm, no gene assigned.
- H+ [cytosol] + Nicotinate [cytosol] <-> H+ [periplasm] + Nicotinate [periplasm]. Nicotinic acid transport by proton symport reversible, periplasmatic, no gene assigned.
- Nicotinate [extracellular space] <-> Nicotinate [periplasm]. Nicotinate diffusion extracellular to periplasm, no gene assigned.
- H+ [periplasm] + Sodium [cytosol] <-> H+ [cytosol] + Sodium [periplasm]. Sodium Proton Antiporter (H:Na Is 1:1), periplasmatic, no gene assigned.
- H+ [cytosol] + Nicotinamide [cytosol] <-> H+ [periplasm] + Nicotinamide [periplasm]. Nicotinamide transport by proton symport reversible, periplasmatic, no gene assigned.
- Nicotinamide [extracellular space] <-> Nicotinamide [periplasm]. Nicotinamide diffusion extracellular to periplasm, no gene assigned.
- Nitrosochloramphenicol [extracellular space] <-> Nitrosochloramphenicol [periplasm]. Nitrosochloramphenicol diffusion extracellular to periplasm, no gene assigned.
- Ammonium [periplasm] <-> Ammonium [cytosol]. Transport of Ammonium ion, periplasmatic, no gene assigned.
- Ammonium [extracellular space] <-> Ammonium [periplasm]. Ammonium diffusion extracellular to periplasm, no gene assigned.
- NMN [extracellular space] <-> NMN [periplasm]. NMN diffusion extracellular to periplasm, no gene assigned.
- NMN [periplasm] -> NMN [cytosol]. NMN permease, periplasmatic, no gene assigned.
- Nitrite [extracellular space] <-> Nitrite [periplasm]. Nitrite diffusion extracellular to periplasm, no gene assigned.
- H+ [periplasm] + Nitrite [periplasm] -> H+ [cytosol] + Nitrite [cytosol]. nitrite transport in via proton symport, irreversible, periplasmatic, no gene assigned.
- Nitrite [cytosol] + Nitrate [periplasm] -> Nitrite [periplasm] + Nitrate [cytosol]. nitrate transport in via nitrite antiport, periplasmatic, no gene assigned.
- Nitrate [extracellular space] <-> Nitrate [periplasm]. Nitrate diffusion extracellular to periplasm, no gene assigned.
- ATP [cytosol] + H2O [cytosol] + Nitrate [periplasm] -> ADP [cytosol] + H+ [cytosol] + Nitrate [cytosol] + phosphate [cytosol]. nitrate transport via ABC system, periplasmatic (EC 3.6.3.26), no gene assigned.
- H+ [periplasm] + Nitrate [periplasm] -> H+ [cytosol] + Nitrate [cytosol]. nitrate transport in via proton symport, periplasmatic, no gene assigned.
- Nisoldipine (M5) Glucuronide [extracellular space] <-> Nisoldipine (M5) Glucuronide [periplasm]. Nisoldipine (M5) Glucuronide diffusion extracellular to periplasm, no gene assigned.
- H+ [periplasm] + Nisoldipine (M5) Glucuronide [periplasm] -> H+ [cytosol] + Nisoldipine (M5) Glucuronide [cytosol]. Glucuronate transport in via proton symport Nisoldipine (M5) Glucuronide, periplasmatic, no gene assigned.
- Nisoldipine (M5) [cytosol] -> Nisoldipine (M5) [periplasm]. beta-glucuronidase reaction product export Nisoldipine (M5), periplasmatic, no gene assigned.
- Nisoldipine (M5) [extracellular space] <-> Nisoldipine (M5) [periplasm]. Nisoldipine (M5) diffusion extracellular to periplasm, no gene assigned.
- Norverapamil Glucuronide [extracellular space] <-> Norverapamil Glucuronide [periplasm]. Norverapamil Glucuronide diffusion extracellular to periplasm, no gene assigned.
- H+ [periplasm] + Norverapamil Glucuronide [periplasm] -> H+ [cytosol] + Norverapamil Glucuronide [cytosol]. Glucuronate transport in via proton symport Norverapamil Glucuronide, periplasmatic, no gene assigned.
- Norverapamil [extracellular space] <-> Norverapamil [periplasm]. Norverapamil diffusion extracellular to periplasm, no gene assigned.
- Nitrazepam, Benzalin, Neozepam [extracellular space] <-> Nitrazepam, Benzalin, Neozepam [periplasm]. Nitrazepam, Benzalin, Neozepam diffusion extracellular to periplasm, no gene assigned.
- N-Hydroxylated Phenacetin Glucuronide [extracellular space] <-> N-Hydroxylated Phenacetin Glucuronide [periplasm]. N-Hydroxylated Phenacetin Glucuronide diffusion extracellular to periplasm, no gene assigned.
- N-Hydroxylated Phenacetin Glucuronide [periplasm] + H+ [periplasm] -> N-Hydroxylated Phenacetin Glucuronide [cytosol] + H+ [cytosol]. Glucuronate transport in via proton symport N-Hydroxylated Phenacetin Glucuronide, periplasmatic, no gene assigned.
- N-Hydroxylated Phenacetin [cytosol] -> N-Hydroxylated Phenacetin [periplasm]. beta-glucuronidase reaction product export N-Hydroxylated Phenacetin, periplasmatic, no gene assigned.
- N-Hydroxylated Phenacetin [extracellular space] <-> N-Hydroxylated Phenacetin [periplasm]. N-Hydroxylated Phenacetin diffusion extracellular to periplasm, no gene assigned.
- O2 [periplasm] -> O2 [cytosol]. O2 transport in via diffusion, periplasmatic, no gene assigned.
- O2 [extracellular space] <-> O2 [periplasm]. O2 diffusion extracellular to periplasm, no gene assigned.
- octadecanoate (n-C18:0) [extracellular space] <-> octadecanoate (n-C18:0) [periplasm]. octadecanoate (n-C18:0) diffusion extracellular to periplasm, no gene assigned.
- H+ [periplasm] + octadecanoate (n-C18:0) [periplasm] -> H+ [cytosol] + octadecanoate (n-C18:0) [cytosol]. Octadecanoate transport via proton symport, periplasmatic, no gene assigned.
- O-Desmethylepigalantamine Glucuronide [extracellular space] <-> O-Desmethylepigalantamine Glucuronide [periplasm]. O-Desmethylepigalantamine Glucuronide diffusion extracellular to periplasm, no gene assigned.
- H+ [periplasm] + O-Desmethylepigalantamine Glucuronide [periplasm] -> H+ [cytosol] + O-Desmethylepigalantamine Glucuronide [cytosol]. Glucuronate transport in via proton symport O-Desmethylepigalantamine Glucuronide, periplasmatic, no gene assigned.
- O-Desmethylepigalantamine [cytosol] -> O-Desmethylepigalantamine [periplasm]. beta-glucuronidase reaction product export O-Desmethylepigalantamine, periplasmatic, no gene assigned.
- O-Desmethylepigalantamine [extracellular space] <-> O-Desmethylepigalantamine [periplasm]. O-Desmethylepigalantamine diffusion extracellular to periplasm, no gene assigned.
- O-Desmethylgalantamine Glucuronide [extracellular space] <-> O-Desmethylgalantamine Glucuronide [periplasm]. O-Desmethylgalantamine Glucuronide diffusion extracellular to periplasm, no gene assigned.
- H+ [periplasm] + O-Desmethylgalantamine Glucuronide [periplasm] -> H+ [cytosol] + O-Desmethylgalantamine Glucuronide [cytosol]. Glucuronate transport in via proton symport O-Desmethylgalantamine Glucuronide, periplasmatic, no gene assigned.
- O-Desmethylgalantamine [cytosol] -> O-Desmethylgalantamine [periplasm]. beta-glucuronidase reaction product export O-Desmethylgalantamine, periplasmatic, no gene assigned.
- O-Desmethylgalantamine [extracellular space] <-> O-Desmethylgalantamine [periplasm]. O-Desmethylgalantamine diffusion extracellular to periplasm, no gene assigned.
- Etravarine Monohydroxylated Glucuronide (M7) [extracellular space] <-> Etravarine Monohydroxylated Glucuronide (M7) [periplasm]. Etravarine Monohydroxylated Glucuronide (M7) diffusion extracellular to periplasm, no gene assigned.
- H+ [periplasm] + Etravarine Monohydroxylated Glucuronide (M7) [periplasm] -> H+ [cytosol] + Etravarine Monohydroxylated Glucuronide (M7) [cytosol]. Glucuronate transport in via proton symport Etravarine Monohydroxylated Glucuronide (M7), periplasmatic, no gene assigned.
- Etravarine Monohydroxylated (M1, M2, M3) [cytosol] -> Etravarine Monohydroxylated (M1, M2, M3) [periplasm]. beta-glucuronidase reaction product export Etravarine Monohydroxylated (M1  M2  M3), periplasmatic, no gene assigned.
- Etravarine Monohydroxylated (M1, M2, M3) [extracellular space] <-> Etravarine Monohydroxylated (M1, M2, M3) [periplasm]. Etravarine Monohydroxylated (M1, M2, M3) diffusion extracellular to periplasm, no gene assigned.
- Phenobarbital O-Glucuronide [extracellular space] <-> Phenobarbital O-Glucuronide [periplasm]. Phenobarbital O-Glucuronide diffusion extracellular to periplasm, no gene assigned.
- H+ [periplasm] + Phenobarbital O-Glucuronide [periplasm] -> H+ [cytosol] + Phenobarbital O-Glucuronide [cytosol]. Glucuronate transport in via proton symport Phenobarbital O-Glucuronide, periplasmatic, no gene assigned.
- P-Hydroxyphenobarbital [cytosol] -> P-Hydroxyphenobarbital [periplasm]. beta-glucuronidase reaction product export P-Hydroxyphenobarbital, periplasmatic, no gene assigned.
- P-Hydroxyphenobarbital [extracellular space] <-> P-Hydroxyphenobarbital [periplasm]. P-Hydroxyphenobarbital diffusion extracellular to periplasm, no gene assigned.
- oxalate(2-) [cytosol] -> oxalate(2-) [periplasm]. Oxalate secretion by diffusion, periplasmatic, no gene assigned.
- oxalate(2-) [extracellular space] <-> oxalate(2-) [periplasm]. oxalate(2-) diffusion extracellular to periplasm, no gene assigned.
- phenylacetate [extracellular space] <-> phenylacetate [periplasm]. phenylacetate diffusion extracellular to periplasm, no gene assigned.
- H+ [periplasm] + phenylacetate [periplasm] <-> H+ [cytosol] + phenylacetate [cytosol]. phenylacetate transport in via proton symporter, periplasmatic, no gene assigned.
- Lead [extracellular space] <-> Lead [periplasm]. Lead diffusion extracellular to periplasm, no gene assigned.
- ATP [cytosol] + H2O [cytosol] + Lead [cytosol] -> ADP [cytosol] + H+ [cytosol] + Lead [periplasm] + phosphate [cytosol]. Lead (Pb+2) ABC transporter, periplasmatic, no gene assigned.
- p-Cresol [extracellular space] <-> p-Cresol [periplasm]. p-Cresol diffusion extracellular to periplasm, no gene assigned.
- H+ [periplasm] + p-Cresol [periplasm] <-> H+ [cytosol] + p-Cresol [cytosol]. p-cresol transport via proton symport, periplasmatic, no gene assigned.
- Protoheme [extracellular space] <-> Protoheme [periplasm]. Protoheme diffusion extracellular to periplasm, no gene assigned.
- ATP [cytosol] + H2O [cytosol] + Protoheme [periplasm] -> ADP [cytosol] + H+ [cytosol] + Protoheme [cytosol] + phosphate [cytosol]. Heme transport via ABC system, periplasmatic, no gene assigned.
- L-phenylalanine [extracellular space] <-> L-phenylalanine [periplasm]. L-phenylalanine diffusion extracellular to periplasm, no gene assigned.
- H+ [periplasm] + L-phenylalanine [periplasm] -> H+ [cytosol] + L-phenylalanine [cytosol]. L-phenylalanine transport via proton symport, periplasmatic, no gene assigned.
- L-phenylalanine [periplasm] <-> L-phenylalanine [cytosol]. Transport of L-Phenylalanine  via Diffusion, periplasmatic, no gene assigned.
- 3-(3-Hydroxyphenyl)Propionate Glucuronide [extracellular space] <-> 3-(3-Hydroxyphenyl)Propionate Glucuronide [periplasm]. 3-(3-Hydroxyphenyl)Propionate Glucuronide diffusion extracellular to periplasm, no gene assigned.
- H+ [periplasm] + 3-(3-Hydroxyphenyl)Propionate Glucuronide [periplasm] -> H+ [cytosol] + 3-(3-Hydroxyphenyl)Propionate Glucuronide [cytosol]. Glucuronate transport in via proton symport 3-(3-Hydroxyphenyl)Propionate Glucuronide, periplasmatic, no gene assigned.
- p-hydroxyphenylpropionic acid [cytosol] -> p-hydroxyphenylpropionic acid [periplasm]. beta-glucuronidase reaction product export 3-(3-hydroxyphenyl)propionate, periplasmatic, no gene assigned.
- p-hydroxyphenylpropionic acid [extracellular space] <-> p-hydroxyphenylpropionic acid [periplasm]. p-hydroxyphenylpropionic acid diffusion extracellular to periplasm, no gene assigned.
- Phenacetin Glucuronide [extracellular space] <-> Phenacetin Glucuronide [periplasm]. Phenacetin Glucuronide diffusion extracellular to periplasm, no gene assigned.
- H+ [periplasm] + Phenacetin Glucuronide [periplasm] -> H+ [cytosol] + Phenacetin Glucuronide [cytosol]. Glucuronate transport in via proton symport Phenacetin Glucuronide, periplasmatic, no gene assigned.
- Pimelate [extracellular space] <-> Pimelate [periplasm]. Pimelate diffusion extracellular to periplasm, no gene assigned.
- Pimelate [periplasm] <-> Pimelate [cytosol]. pimelate transport via diffusion, reversible, periplasmatic, no gene assigned.
- ATP [cytosol] + H2O [cytosol] + phosphate [periplasm] -> ADP [cytosol] + H+ [cytosol] + 2 phosphate [cytosol]. phosphate transport via ABC system, periplasmatic, no gene assigned.
- H+ [periplasm] + phosphate [periplasm] -> H+ [cytosol] + phosphate [cytosol]. PIt6b irreversible, periplasmatic, no gene assigned.
- 3 Sodium [periplasm] + phosphate [periplasm] -> 3 Sodium [cytosol] + phosphate [cytosol]. PIt7ir, periplasmatic, no gene assigned.
- phosphate [extracellular space] <-> phosphate [periplasm]. hydrogenphosphate diffusion extracellular to periplasm, no gene assigned.
- (R)-Pantothenate [extracellular space] <-> (R)-Pantothenate [periplasm]. (R)-Pantothenate diffusion extracellular to periplasm, no gene assigned.
- Sodium [periplasm] + (R)-Pantothenate [periplasm] -> Sodium [cytosol] + (R)-Pantothenate [cytosol]. Pantothenate sodium symporter, periplasmatic, no gene assigned.
- H+ [cytosol] + Propionate [cytosol] <-> H+ [periplasm] + Propionate [periplasm]. Propionate transport via proton symport reversible, periplasmatic, no gene assigned.
- Propionate [extracellular space] <-> Propionate [periplasm]. propionate diffusion extracellular to periplasm, no gene assigned.
- Diphosphate [cytosol] -> Diphosphate [periplasm]. Diphosphate exporter, periplasmatic, no gene assigned.
- Diphosphate [extracellular space] <-> Diphosphate [periplasm]. Diphosphate diffusion extracellular to periplasm, no gene assigned.
- Phenylpropanoate [extracellular space] <-> Phenylpropanoate [periplasm]. Phenylpropanoate diffusion extracellular to periplasm, no gene assigned.
- H+ [periplasm] + Phenylpropanoate [periplasm] <-> H+ [cytosol] + Phenylpropanoate [cytosol]. 3-phenylpropionate transport via proton symport, reversible, periplasmatic, no gene assigned.
- Probenecid Acyl Beta-D-Glucuronide [extracellular space] <-> Probenecid Acyl Beta-D-Glucuronide [periplasm]. Probenecid Acyl Beta-D-Glucuronide diffusion extracellular to periplasm, no gene assigned.
- H+ [periplasm] + Probenecid Acyl Beta-D-Glucuronide [periplasm] -> H+ [cytosol] + Probenecid Acyl Beta-D-Glucuronide [cytosol]. Glucuronate transport in via proton symport Probenecid Acyl Beta-D-Glucuronide, periplasmatic, no gene assigned.
- Probenecid [cytosol] -> Probenecid [periplasm]. beta-glucuronidase reaction product export Probenecid, periplasmatic, no gene assigned.
- Probenecid [extracellular space] <-> Probenecid [periplasm]. Probenecid diffusion extracellular to periplasm, no gene assigned.
- Prontosil Glucuronide [extracellular space] <-> Prontosil Glucuronide [periplasm]. Prontosil Glucuronide diffusion extracellular to periplasm, no gene assigned.
- H+ [periplasm] + Prontosil Glucuronide [periplasm] -> H+ [cytosol] + Prontosil Glucuronide [cytosol]. Glucuronate transport in via proton symport Prontosil Glucuronide, periplasmatic, no gene assigned.
- Prontosil [cytosol] -> Prontosil [periplasm]. beta-glucuronidase reaction product export Prontosil, periplasmatic, no gene assigned.
- Prontosil [extracellular space] <-> Prontosil [periplasm]. Prontosil diffusion extracellular to periplasm, no gene assigned.
- Propranolol Glucuronide [extracellular space] <-> Propranolol Glucuronide [periplasm]. Propranolol Glucuronide diffusion extracellular to periplasm, no gene assigned.
- H+ [periplasm] + Propranolol Glucuronide [periplasm] -> H+ [cytosol] + Propranolol Glucuronide [cytosol]. Glucuronate transport in via proton symport Propranolol Glucuronide, periplasmatic, no gene assigned.
- Propranolol [cytosol] -> Propranolol [periplasm]. beta-glucuronidase reaction product export Propranolol, periplasmatic, no gene assigned.
- Propranolol [extracellular space] <-> Propranolol [periplasm]. Propranolol diffusion extracellular to periplasm, no gene assigned.
- L-proline [extracellular space] <-> L-proline [periplasm]. L-proline diffusion extracellular to periplasm, no gene assigned.
- L-proline [periplasm] <-> L-proline [cytosol]. Transport of Proline via Pat4, periplasmatic, no gene assigned.
- ATP [cytosol] + H2O [cytosol] + L-proline [periplasm] -> ADP [cytosol] + H+ [cytosol] + phosphate [cytosol] + L-proline [cytosol]. L-proline transport via ABC system, periplasmatic, no gene assigned.
- H+ [periplasm] + L-proline [periplasm] -> H+ [cytosol] + L-proline [cytosol]. L proline transport in via proton symport, periplasmatic, no gene assigned.
- Sodium [periplasm] + L-proline [periplasm] -> Sodium [cytosol] + L-proline [cytosol]. Na+/Proline-L Symporter, periplasmatic, no gene assigned.
- Paroxetine Mii Glucuronide [extracellular space] <-> Paroxetine Mii Glucuronide [periplasm]. Paroxetine Mii Glucuronide diffusion extracellular to periplasm, no gene assigned.
- H+ [periplasm] + Paroxetine Mii Glucuronide [periplasm] -> H+ [cytosol] + Paroxetine Mii Glucuronide [cytosol]. Glucuronate transport in via proton symport Paroxetine Mii Glucuronide, periplasmatic, no gene assigned.
- Paroxetine Mii [cytosol] -> Paroxetine Mii [periplasm]. beta-glucuronidase reaction product export Paroxetine Mii, periplasmatic, no gene assigned.
- Paroxetine Mii [extracellular space] <-> Paroxetine Mii [periplasm]. Paroxetine Mii diffusion extracellular to periplasm, no gene assigned.
- Paroxetine Mi Glucuronide [extracellular space] <-> Paroxetine Mi Glucuronide [periplasm]. Paroxetine Mi Glucuronide diffusion extracellular to periplasm, no gene assigned.
- H+ [periplasm] + Paroxetine Mi Glucuronide [periplasm] -> H+ [cytosol] + Paroxetine Mi Glucuronide [cytosol]. Glucuronate transport in via proton symport Paroxetine Mi Glucuronide, periplasmatic, no gene assigned.
- Paroxetine Mi [cytosol] -> Paroxetine Mi [periplasm]. beta-glucuronidase reaction product export Paroxetine Mi, periplasmatic, no gene assigned.
- Paroxetine Mi [extracellular space] <-> Paroxetine Mi [periplasm]. Paroxetine Mi diffusion extracellular to periplasm, no gene assigned.
- pitavastatin-glucuronide [extracellular space] <-> pitavastatin-glucuronide [periplasm]. pitavastatin-glucuronide diffusion extracellular to periplasm, no gene assigned.
- H+ [periplasm] + pitavastatin-glucuronide [periplasm] -> H+ [cytosol] + pitavastatin-glucuronide [cytosol]. Glucuronate transport in via proton symport pitavastatin-glucuronide, periplasmatic, no gene assigned.
- pitavastatin [cytosol] -> pitavastatin [periplasm]. beta-glucuronidase reaction product export pitavastatin, periplasmatic, no gene assigned.
- pitavastatin [extracellular space] <-> pitavastatin [periplasm]. pitavastatin diffusion extracellular to periplasm, no gene assigned.
- pravastatin glucuronide [extracellular space] <-> pravastatin glucuronide [periplasm]. pravastatin glucuronide diffusion extracellular to periplasm, no gene assigned.
- H+ [periplasm] + pravastatin glucuronide [periplasm] -> H+ [cytosol] + pravastatin glucuronide [cytosol]. Glucuronate transport in via proton symport pravastatin glucuronide, periplasmatic, no gene assigned.
- pravastatin [cytosol] -> pravastatin [periplasm]. beta-glucuronidase reaction product export pravastatin, periplasmatic, no gene assigned.
- pravastatin [extracellular space] <-> pravastatin [periplasm]. pravastatin diffusion extracellular to periplasm, no gene assigned.
- Pyridoxamine [extracellular space] <-> Pyridoxamine [periplasm]. Pyridoxamine diffusion extracellular to periplasm, no gene assigned.
- ATP [cytosol] + H2O [cytosol] + Pyridoxamine [periplasm] -> ADP [cytosol] + H+ [cytosol] + phosphate [cytosol] + Pyridoxamine [cytosol]. Pyridoxamine transport via ECF transporter, periplasmatic, no gene assigned.
- Pyridoxine [extracellular space] <-> Pyridoxine [periplasm]. Pyridoxine diffusion extracellular to periplasm, no gene assigned.
- ATP [cytosol] + H2O [cytosol] + Pyridoxine [periplasm] -> ADP [cytosol] + H+ [cytosol] + phosphate [cytosol] + Pyridoxine [cytosol]. Pyridoxine transport via ECF transporter, periplasmatic, no gene assigned.
- Pyridoxal [extracellular space] <-> Pyridoxal [periplasm]. Pyridoxal diffusion extracellular to periplasm, no gene assigned.
- ATP [cytosol] + H2O [cytosol] + Pyridoxal [periplasm] -> ADP [cytosol] + H+ [cytosol] + phosphate [cytosol] + Pyridoxal [cytosol]. Pyridoxal transport via ECF transporter, periplasmatic, no gene assigned.
- Lactam N-Glucuronide Of R406 [extracellular space] <-> Lactam N-Glucuronide Of R406 [periplasm]. Lactam N-Glucuronide Of R406 diffusion extracellular to periplasm, no gene assigned.
- H+ [periplasm] + Lactam N-Glucuronide Of R406 [periplasm] -> H+ [cytosol] + Lactam N-Glucuronide Of R406 [cytosol]. Glucuronate transport in via proton symport Lactam N-Glucuronide Of R406, periplasmatic, no gene assigned.
- R406 [cytosol] -> R406 [periplasm]. beta-glucuronidase reaction product export R406, periplasmatic, no gene assigned.
- R406 [extracellular space] <-> R406 [periplasm]. R406 diffusion extracellular to periplasm, no gene assigned.
- Glucuronide R529 [extracellular space] <-> Glucuronide R529 [periplasm]. Glucuronide R529 diffusion extracellular to periplasm, no gene assigned.
- H+ [periplasm] + Glucuronide R529 [periplasm] -> H+ [cytosol] + Glucuronide R529 [cytosol]. Glucuronate transport in via proton symport Glucuronide R529, periplasmatic, no gene assigned.
- R529 [cytosol] -> R529 [periplasm]. beta-glucuronidase reaction product export R529, periplasmatic, no gene assigned.
- R529 [extracellular space] <-> R529 [periplasm]. R529 diffusion extracellular to periplasm, no gene assigned.
- R788 (Fostamatinib) [extracellular space] <-> R788 (Fostamatinib) [periplasm]. R788 (Fostamatinib) diffusion extracellular to periplasm, no gene assigned.
- regorafenib-N-ß-glucuronide [extracellular space] <-> regorafenib-N-ß-glucuronide [periplasm]. regorafenib-N-?î?Ö-glucuronide diffusion extracellular to periplasm, no gene assigned.
- H+ [periplasm] + regorafenib-N-ß-glucuronide [periplasm] -> H+ [cytosol] + regorafenib-N-ß-glucuronide [cytosol]. Glucuronate transport in via proton symport regorafenib-glucuronide, periplasmatic, no gene assigned.
- Regorafenib [cytosol] -> Regorafenib [periplasm]. beta-glucuronidase reaction product export regorafenib, periplasmatic, no gene assigned.
- Regorafenib [extracellular space] <-> Regorafenib [periplasm]. Regorafenib diffusion extracellular to periplasm, no gene assigned.
- Repaglinide Acyl-Beta-D-Glucuronide [extracellular space] <-> Repaglinide Acyl-Beta-D-Glucuronide [periplasm]. Repaglinide Acyl-Beta-D-Glucuronide diffusion extracellular to periplasm, no gene assigned.
- H+ [periplasm] + Repaglinide Acyl-Beta-D-Glucuronide [periplasm] -> H+ [cytosol] + Repaglinide Acyl-Beta-D-Glucuronide [cytosol]. Glucuronate transport in via proton symport Repaglinide Acyl-Beta-D-Glucuronide, periplasmatic, no gene assigned.
- Repaglinide [cytosol] -> Repaglinide [periplasm]. beta-glucuronidase reaction product export Repaglinide, periplasmatic, no gene assigned.
- Repaglinide [extracellular space] <-> Repaglinide [periplasm]. Repaglinide diffusion extracellular to periplasm, no gene assigned.
- Riboflavin [extracellular space] <-> Riboflavin [periplasm]. Riboflavin diffusion extracellular to periplasm, no gene assigned.
- H+ [periplasm] + Riboflavin [periplasm] <-> H+ [cytosol] + Riboflavin [cytosol]. riboflavin transport in via proton symport reversible, periplasmatic, no gene assigned.
- D-ribose [extracellular space] <-> D-ribose [periplasm]. D-ribose diffusion extracellular to periplasm, no gene assigned.
- ATP [cytosol] + H2O [cytosol] + D-ribose [periplasm] -> ADP [cytosol] + H+ [cytosol] + phosphate [cytosol] + D-ribose [cytosol]. D-ribose transport via ABC system, periplasmatic (EC 3.6.3.17), no gene assigned.
- ATP [cytosol] + H2O [cytosol] + D-ribose [cytosol] -> ADP [cytosol] + H+ [cytosol] + phosphate [cytosol] + D-ribose [periplasm]. D-ribose transport out via ABC system, periplasmatic, no gene assigned.
- L-Rhamnose [extracellular space] <-> L-Rhamnose [periplasm]. L-Rhamnose diffusion extracellular to periplasm, no gene assigned.
- H+ [periplasm] + L-Rhamnose [periplasm] <-> H+ [cytosol] + L-Rhamnose [cytosol]. L-rhamnose transport via proton symport, periplasmatic, no gene assigned.
- SKF 104557 Carbamyl Glucuronide [extracellular space] <-> SKF 104557 Carbamyl Glucuronide [periplasm]. SKF 104557 Carbamyl Glucuronide diffusion extracellular to periplasm, no gene assigned.
- H+ [periplasm] + SKF 104557 Carbamyl Glucuronide [periplasm] -> H+ [cytosol] + SKF 104557 Carbamyl Glucuronide [cytosol]. Glucuronate transport in via proton symport SKF 104557 Carbamyl Glucuronide, periplasmatic, no gene assigned.
- SKF 104557 (N-Despropyl Ropinirole) [cytosol] -> SKF 104557 (N-Despropyl Ropinirole) [periplasm]. beta-glucuronidase reaction product export SKF 104557  (N-Despropyl Ropinirole), periplasmatic, no gene assigned.
- SKF 104557 (N-Despropyl Ropinirole) [extracellular space] <-> SKF 104557 (N-Despropyl Ropinirole) [periplasm]. SKF 104557  (N-Despropyl Ropinirole) diffusion extracellular to periplasm, no gene assigned.
- SKF 96990 Glucuronide [extracellular space] <-> SKF 96990 Glucuronide [periplasm]. SKF 96990 Glucuronide diffusion extracellular to periplasm, no gene assigned.
- H+ [periplasm] + SKF 96990 Glucuronide [periplasm] -> H+ [cytosol] + SKF 96990 Glucuronide [cytosol]. Glucuronate transport in via proton symport SKF 96990 Glucuronide, periplasmatic, no gene assigned.
- SKF 96990 [cytosol] -> SKF 96990 [periplasm]. beta-glucuronidase reaction product export SKF 96990, periplasmatic, no gene assigned.
- SKF 96990 [extracellular space] <-> SKF 96990 [periplasm]. SKF 96990 diffusion extracellular to periplasm, no gene assigned.
- SKF 89124 Glucuronide [extracellular space] <-> SKF 89124 Glucuronide [periplasm]. SKF 89124 Glucuronide diffusion extracellular to periplasm, no gene assigned.
- H+ [periplasm] + SKF 89124 Glucuronide [periplasm] -> H+ [cytosol] + SKF 89124 Glucuronide [cytosol]. Glucuronate transport in via proton symport SKF 89124 Glucuronide, periplasmatic, no gene assigned.
- Hydroxy Ropinirole [cytosol] -> Hydroxy Ropinirole [periplasm]. beta-glucuronidase reaction product export Hydroxy Ropinirole, periplasmatic, no gene assigned.
- Hydroxy Ropinirole [extracellular space] <-> Hydroxy Ropinirole [periplasm]. Hydroxy Ropinirole diffusion extracellular to periplasm, no gene assigned.
- rosuvastatin-glucuronide [extracellular space] <-> rosuvastatin-glucuronide [periplasm]. rosuvastatin-glucuronide diffusion extracellular to periplasm, no gene assigned.
- H+ [periplasm] + rosuvastatin-glucuronide [periplasm] -> H+ [cytosol] + rosuvastatin-glucuronide [cytosol]. Glucuronate transport in via proton symport rosuvastatin-glucuronide, periplasmatic, no gene assigned.
- rosuvastatin [cytosol] -> rosuvastatin [periplasm]. beta-glucuronidase reaction product export rosuvastatin, periplasmatic, no gene assigned.
- rosuvastatin [extracellular space] <-> rosuvastatin [periplasm]. rosuvastatin diffusion extracellular to periplasm, no gene assigned.
- R-6-Hydroxywarfarin Glucuronate [extracellular space] <-> R-6-Hydroxywarfarin Glucuronate [periplasm]. R-6-Hydroxywarfarin Glucuronate diffusion extracellular to periplasm, no gene assigned.
- R-6-Hydroxywarfarin Glucuronate [periplasm] + H+ [periplasm] -> R-6-Hydroxywarfarin Glucuronate [cytosol] + H+ [cytosol]. Glucuronate transport in via proton symport R-6-Hydroxywarfarin Glucuronate, periplasmatic, no gene assigned.
- R-6-Hydroxywarfarin [cytosol] -> R-6-Hydroxywarfarin [periplasm]. beta-glucuronidase reaction product export R-6-Hydroxywarfarin, periplasmatic, no gene assigned.
- R-6-Hydroxywarfarin [extracellular space] <-> R-6-Hydroxywarfarin [periplasm]. R-6-Hydroxywarfarin diffusion extracellular to periplasm, no gene assigned.
- R-7-Hydroxy Warfarin Glucuronate [extracellular space] <-> R-7-Hydroxy Warfarin Glucuronate [periplasm]. R-7-Hydroxy Warfarin Glucuronate diffusion extracellular to periplasm, no gene assigned.
- R-7-Hydroxy Warfarin Glucuronate [periplasm] + H+ [periplasm] -> R-7-Hydroxy Warfarin Glucuronate [cytosol] + H+ [cytosol]. Glucuronate transport in via proton symport R-7-Hydroxy Warfarin Glucuronate, periplasmatic, no gene assigned.
- R-7-Hydroxywarfarin [cytosol] -> R-7-Hydroxywarfarin [periplasm]. beta-glucuronidase reaction product export R-7-Hydroxywarfarin, periplasmatic, no gene assigned.
- R-7-Hydroxywarfarin [extracellular space] <-> R-7-Hydroxywarfarin [periplasm]. R-7-Hydroxywarfarin diffusion extracellular to periplasm, no gene assigned.
- R-8-Hydroxywarfarin Glucuronate [extracellular space] <-> R-8-Hydroxywarfarin Glucuronate [periplasm]. R-8-Hydroxywarfarin Glucuronate diffusion extracellular to periplasm, no gene assigned.
- R-8-Hydroxywarfarin Glucuronate [periplasm] + H+ [periplasm] -> R-8-Hydroxywarfarin Glucuronate [cytosol] + H+ [cytosol]. Glucuronate transport in via proton symport R-8-Hydroxywarfarin Glucuronate, periplasmatic, no gene assigned.
- R-8-Hydroxywarfarin [cytosol] -> R-8-Hydroxywarfarin [periplasm]. beta-glucuronidase reaction product export R-8-Hydroxywarfarin, periplasmatic, no gene assigned.
- R-8-Hydroxywarfarin [extracellular space] <-> R-8-Hydroxywarfarin [periplasm]. R-8-Hydroxywarfarin diffusion extracellular to periplasm, no gene assigned.
- Salicin [extracellular space] <-> Salicin [periplasm]. Salicin diffusion extracellular to periplasm, no gene assigned.
- Phosphoenolpyruvate [cytosol] + Salicin [periplasm] -> Pyruvate [cytosol] + Salicin 6-phosphate [cytosol]. salicin transport via PEP:Pyr PTS, periplasmatic, no gene assigned.
- D-glucitol [extracellular space] <-> D-glucitol [periplasm]. D-glucitol diffusion extracellular to periplasm, no gene assigned.
- Phosphoenolpyruvate [cytosol] + D-glucitol [periplasm] -> Pyruvate [cytosol] + D-Sorbitol 6-phosphate [cytosol]. D sorbitol transport via PEPPyr PTS, periplasmatic, no gene assigned.
- Sb-611855 (Intermediate Of M3) [cytosol] -> Sb-611855 (Intermediate Of M3) [periplasm]. beta-glucuronidase reaction product export Sb-611855 (Intermediate Of M3), periplasmatic, no gene assigned.
- Sb-611855 (Intermediate Of M3) [extracellular space] <-> Sb-611855 (Intermediate Of M3) [periplasm]. Sb-611855 (Intermediate Of M3) diffusion extracellular to periplasm, no gene assigned.
- Sb_Y (Intermediate Of M4) [cytosol] -> Sb_Y (Intermediate Of M4) [periplasm]. beta-glucuronidase reaction product export Sb_Y (Intermediate Of M4), periplasmatic, no gene assigned.
- Sb_Y (Intermediate Of M4) [extracellular space] <-> Sb_Y (Intermediate Of M4) [periplasm]. Sb_Y (Intermediate Of M4) diffusion extracellular to periplasm, no gene assigned.
- SCH 488128 [extracellular space] <-> SCH 488128 [periplasm]. SCH 488128 diffusion extracellular to periplasm, no gene assigned.
- H+ [periplasm] + SCH 488128 [periplasm] -> H+ [cytosol] + SCH 488128 [cytosol]. Glucuronate transport in via proton symport SCH 488128, periplasmatic, no gene assigned.
- SCH 57871 Glucuronide [extracellular space] <-> SCH 57871 Glucuronide [periplasm]. SCH 57871 Glucuronide diffusion extracellular to periplasm, no gene assigned.